Glutamate metabolism in Enterococcus faecalis TX2134
Subsystem of AGORA2 Enterococcus faecalis TX2134, a genome-scale metabolic model of Enterococcus faecalis TX2134, version 2.01. It holds 8 reactions and 8 genes.

- D-Glutamate <-> L-glutamate in the cytosol. glutamate racemase (EC 5.1.1.3), encoded by 749518.3.191.peg.
- 2-Oxoglutarate + L-alanine <-> L-glutamate + Pyruvate in the cytosol. L-Alanine Transaminase (EC 2.6.1.2), encoded by 749518.3.2966.peg.
- ATP + L-glutamate + Ammonium -> ADP + L-glutamine + proton + hydrogenphosphate in the cytosol. Glutamine Synthetase (EC 6.3.1.2), encoded by 749518.3.1585_18.peg.
- 2 L-glutamate + Nicotinamide adenine dinucleotide phosphate <-> 2-Oxoglutarate + L-glutamine + proton + Nicotinamide adenine dinucleotide phosphate - reduced in the cytosol. L-Glutamate:NADP+ oxidoreductase (transaminating) (EC 1.4.1.13), encoded by 749518.3.peg.2253 or 749518.3.peg.2272.
- L-glutamate + Water + Nicotinamide adenine dinucleotide phosphate <-> 2-Oxoglutarate + proton + Nicotinamide adenine dinucleotide phosphate - reduced + Ammonium in the cytosol. glutamate dehydrogenase (NADP) (EC 1.4.1.4), encoded by 749518.3.2852_8.peg.
- 2-Oxoglutarate + L-glutamine + proton + Nicotinamide adenine dinucleotide - reduced -> 2 L-glutamate + Nicotinamide adenine dinucleotide in the cytosol. glutamate synthase (NADH2) (EC 1.4.1.13), encoded by 749518.3.2253_2.peg or 749518.3.2272_2.peg.
- 2-Oxoglutarate + L-glutamine + proton + Nicotinamide adenine dinucleotide phosphate - reduced -> 2 L-glutamate + Nicotinamide adenine dinucleotide phosphate in the cytosol. glutamate synthase (NADPH) (EC 1.4.1.13), encoded by 749518.3.peg.2253 or 749518.3.peg.2272.
- 1-Pyrroline-5-carboxylate + 2 Water + Nicotinamide adenine dinucleotide -> L-glutamate + proton + Nicotinamide adenine dinucleotide - reduced in the cytosol. 1-pyrroline-5-carboxylate dehydrogenase (EC 1.5.1.12), no gene assigned.

Genes: 749518.3.2966.peg, 749518.3.1585_18.peg, 749518.3.2852_8.peg, 749518.3.peg.2253, 749518.3.peg.2272, 749518.3.191.peg, 749518.3.2253_2.peg, 749518.3.2272_2.peg